NT5005 (franciscozorrilla/melanie_screen_GEMs): Exchange and demand reactions
Organism: an organism or community that the file does not name
163 reactions.

Boundary reactions, extracellular space, both ways: (S)-Propane-1,2-diol; D-Glucose; H2O; H+; 2-Phosphoglycolate; L-Leucine; L-Alanine; Chloride; 5-Dehydro-D-gluconate; 5-Methylthio-D-ribose; Dextrin; L-Arabinose; L Arabinitol; 4-Aminobutanoate; Acetaldehyde; N-Acetyl-D-glucosamine; Acetate; Choline; N-Acetyl-D-mannosamine; N-Acetylneuraminate; Phosphate; Riboflavin; R Acetoin; Ammonium; Adenine; L-Malate; D-Alanyl-D-alanine; D-Alanine; L-Glutamine; Glycine; L-Threonine; L-Arginine; Cys-Gly; Maltose; Maltotriose; N-Acetyl-D-glucosamine(anhydrous)N-Acetylmuramic acid; D Arabinose; Fe3+; L-Lysine; Ornithine; L-Aspartate; Potassium; L-Proline; Beta-Alanine; Cellobiose; R R 2 3 Butanediol; Benzoate; Calcium; 1,5-Diaminopentane; Choline sulfate; Citrate; L-Citrulline; Magnesium; Mn2+; Co2+; Zinc; Succinate; Cold adapted KDO(2)-lipid (A); CO2; Carbon monoxide; Cu2+; O2; L-Glutamate; Deoxycytidine; Dimethyl sulfide; Dimethyl sulfoxide; Deoxyribose; D-Serine; D-Galacturonate; Formaldehyde; Fe2+; Folate; D-Fructose; Sn-Glycero-3-phosphocholine; Glycerophosphoglycerol; Sn-Glycero-3-phospho-1-inositol; Glycerophosphoserine; D-Galactose; Galactomannan(n=4 repeat units mannose, alpha-1,4 man); Galactomannan(n=6 repeat units mannose, alpha-1,4 man); Galactitol; D-Glucosamine; D-Gluconate; Glucomannan (n=4 repeat units, glc beta-1,4 man); Glucomannan (n=6 repeat units, glc beta-1,4 man); Beta-1,3/1,4-glucan (Barley, n=6, Glc beta1->3,4 Glc); Beta-1,3/1,4-glucan (Barley, n=4, Glc beta1->3,4 Glc); Glycerol 3-phosphate; Glycine betaine; Glycerol 2-phosphate; Glycolate; Guanine; Hydrogen sulfide; Protoheme; L-Histidine; Hypoxanthine; Taurine; Indole 3 acetaldehyde; L-Isoleucine; Lactose; L-Lactate; Laminaribiose; Maltoheptaose; Maltohexaose; Maltopentaose; Maltotetraose; D-Mannose; Mannobiose (beta-1,4); 2(alpha-D-Mannosyl)-D-glycerate; Mannotriose (beta-1,4); Mannotetraose; Two linked disacharide pentapeptide murein units (uncrosslinked, middle of chain); Two disacharide linked murein units, pentapeptide crosslinked tetrapeptide (A2pm->D-ala) (middle of chain); Two disacharide linked murein units, pentapeptide corsslinked tripeptide (A2pm->A2pm) (middle of chain); Three linked disacharide pentapeptide murein units (uncrosslinked, middle of chain); Three disacharide linked murein units (pentapeptide crosslinked tetrapeptide (A2pm->D-ala) tetrapeptide corsslinked tetrapeptide (A2pm->D-ala)) (middle of chain); Two disacharide linked murein units, tetrapeptide corsslinked tetrapeptide (A2pm->D-ala) (middle of chain); Three disacharide linked murein units (tetrapeptide crosslinked tetrapeptide (A2pm->D-ala) & tetrapeptide corsslinked tetrapeptide (A2pm->D-ala)) (middle of chain); Two linked disacharide pentapeptide and tetrapeptide murein units (uncrosslinked, middle of chain); Two linked disacharide tetrapeptide murein units (uncrosslinked, middle of chain); Two linked disacharide tetrapeptide and tripeptide murein units (uncrosslinked, middle of chain); Two linked disacharide pentapeptide and tripeptide murein units (uncrosslinked, middle of chain); Melibiose; L-Methionine; Molybdate; Undecaprenyl-diphospho-N-acetylmuramoyl-(N-acetylglucosamine)-L-ala-D-glu-meso-2,6-diaminopimeloyl-D-ala-D-ala; Undecaprenyl diphosphate; Methanesulfonate; Nitrite; Nitrate; Nitric oxide; L-Prolinylglycine; Putrescine; Sulfate; Urate; L-Valine; Raffinose; Ribitol; Spermidine; Urea; D-Ribose; D-Sorbitol; Sulfur; Sucrose; Tetrathionate; Thymine; Trehalose; Thiosulfate; Undecaprenyl phosphate; Uracil.
Boundary reactions, extracellular space, both ways: Xanthine; Xylan (4 backbone units, 1 glcur side chain); Xylotriose; D-Xylose; Xylobiose.
Boundary reactions, cytosol, leaves the system: P-Cresol; 4-Hydroxy-benzyl alcohol; 5'-deoxyribose; Aminoacetaldehyde; Lipoate (protein bound); Molybdate; (2R,4S)-2-methyl-2,3,3,4-tetrahydroxytetrahydrofuran; Siroheme.